One subsystem of 693988.0 (lanl/friendlyNets), a genome-scale metabolic model of Bilophila sp. 4_1_30: 19 reactions and 17 genes.
The model file names no subsystems; reactions are grouped by the subsystem or pathway that their identifiers have in BiGG, VMH, KEGG or MetaCyc, so a group may be only a fragment of its pathway.

- Phosphoenolpyruvate + H2O + D-Arabinose5-phosphate -> 3-Deoxy-D-manno-octulosonate8-phosphate + Phosphate in the cytosol. phosphoenolpyruvate:D-arabinose-5-phosphate C-(1-carboxyvinyl)transferase (phosphate-hydrolysing, 2-carboxy-2-oxoethyl-forming) (EC 2.5.1.55, 4.1.2.16), encoded by EGW42889.1.
- H2O + 3-Deoxy-D-manno-octulosonate8-phosphate -> KDO + Phosphate in the cytosol. 3-Deoxy-D-manno-octulosonate-8-phosphate 8-phosphohydrolase (EC 3.1.3.45), encoded by EGW42890.1.
- CTP + KDO -> CMP-KDO + PPi + H+ in the cytosol. CTP:3-deoxy-D-manno-octulosonate cytidylyltransferase (EC 2.7.7.38), encoded by EGW43101.1 or EGW45638.1.
- KDO-lipid IV(A) + CMP-KDO <-> kdo2-lipid iva + CMP + H+ in the cytosol. CMP-3-deoxy-D-manno-oct-2-ulosonate:(KDO)-lipid IVA 3-deoxy-D-manno-oct-2-ulosonate transferase (EC 2.4.99.13), encoded by EGW45424.1.
- kdo2-lipid iva + Dodecanoyl-ACP -> Lauroyl-KDO2-lipid IV(A) + ACP in the cytosol. Endotoxin Synthesis (lauroyl transferase) (EC 2.3.1.-, 2.3.1.241), no gene assigned.
- Lauroyl-KDO2-lipid IV(A) + Myristoyl-ACP -> kdo2-lipid a + ACP in the cytosol. Endotoxin Synthesis (myristoyl transferase) (EC 2.3.1.-), no gene assigned.
- CMP-KDO + Lipid IV(A) <-> CMP + H+ + KDO-lipid IV(A) in the cytosol. CMP-3-deoxy-D-manno-oct-2-ulosonate:lipid IVA 3-deoxy-D-manno-oct-2-ulosonate transferase (EC 2.4.99.12), encoded by EGW45424.1.
- Sedoheptulose7-phosphate <-> D-Glycero-D-manno-heptose7-phosphate in the cytosol. D-glycero-beta-D-manno-heptose-7-phosphate aldose-ketose-isomerase (EC 5.3.1.28), encoded by EGW42041.1.
- D-Glycero-D-manno-heptose7-phosphate + ATP -> D-Glycero-D-manno-heptose1-7-bisphosphate + ADP + H+ in the cytosol. ATP:D-glycero-beta-D-manno-heptose 7-phosphate 1-phosphotransferase (EC 2.7.1.167), encoded by EGW43192.1 or EGW45603.1 or EGW43192.1 or EGW45603.1.
- H2O + D-Glycero-D-manno-heptose1-7-bisphosphate -> D-Glycero-D-manno-heptose1-phosphate + Phosphate in the cytosol. D-glycero-beta-D-manno-heptose 1,7-bisphosphate 7-phosphohydrolase (EC 3.1.3.82), encoded by EGW42266.1.
- ATP + D-Glycero-D-manno-heptose1-phosphate -> ADP-D-glycero-D-manno-heptose + PPi in the cytosol. ATP:D-glycero-beta-D-manno-heptose 1-phosphate adenylyltransferase (EC 2.7.7.70), encoded by EGW43192.1 or EGW45603.1 or EGW43192.1 or EGW45603.1.
- ADP-D-glycero-D-manno-heptose <-> ADP-L-glycero-D-manno-heptose in the cytosol. ADP-D-glycero-D-manno-heptose 6-epimerase (EC 5.1.3.20), encoded by EGW43145.1.
- UDP-N-acetylglucosamine + H+ + HMA -> UDP-3-O-(beta-hydroxymyristoyl)-N-acetylglucosamine + ACP in the cytosol. (R)-3-Hydroxytetradecanoly-[acyl-carrier-protein]:UDP-N-acetyl-glucosamine 3-O-(3-hydroxytetradecanoyl)transferase (EC 2.3.1.129), encoded by EGW43234.1 or EGW42076.1.
- UDP-3-O-(beta-hydroxymyristoyl)-N-acetylglucosamine + H2O <-> Acetate + UDP-3-O-(beta-hydroxymyristoyl)-D-glucosamine in the cytosol. UDP-3-O-[(3R)-3-hydroxymyristoyl]-N-acetylglucosamine amidohydrolase (EC 3.5.1.108), encoded by EGW43159.1.
- UDP-3-O-(beta-hydroxymyristoyl)-D-glucosamine + HMA -> UDP-2,3-bis(3-hydroxytetradecanoyl)glucosamine + ACP in the cytosol. (3R)-3-hydroxymyristoyl-[acyl-carrier protein]:UDP-3-O-[(3R)-3-hydroxymyristoyl]-alpha-D-glucosamine N-acetyltransferase (EC 2.3.1.191), encoded by EGW42074.1.
- UDP-2,3-bis(3-hydroxytetradecanoyl)glucosamine + Lipid X <-> UDP + Lipid A disaccharide in the cytosol. UDP-2,3-bis(3-hydroxytetradecanoyl)glucosamine:2,3-bis-(3-hydroxytetradecanoyl)-alpha-D-glucosaminyl-1-phosphate 2,3-bis(3-hydroxytetradecanoyl)-glucosaminyltransferase (EC 2.4.1.182), encoded by EGW45128.1.
- Lipid A disaccharide + ATP -> Lipid IV(A) + ADP + H+ in the cytosol. ATP:2,3,2',3'-tetrakis(3-hydroxytetradecanoyl)-D-glucosaminyl-beta-D-1,6-glucosaminyl-alpha-phosphate 4-O'-phosphotransferase (EC 2.7.1.130), encoded by EGW45986.1.
- H2O + UDP-2,3-bis(3-hydroxytetradecanoyl)glucosamine -> 2 H+ + UMP + Lipid X in the cytosol. UDP-2,3-bis[(3R)-3-hydroxymyristoyl]-alpha-D-glucosamine 2,3-bis[(3R)-3-hydroxymyristoyl]-beta-D-glucosaminyl 1-phosphate phosphohydrolase (EC 3.6.1.54), encoded by EGW45733.1.
- Sedoheptulose7-phosphate <-> (5R)-5-[(1R)-1-hydroxy-2-(phosphonatooxy)ethyl]-alpha-D-lyxopyranose in the cytosol. D-glycero-alpha-D-manno-heptose 7-phosphate aldose-ketose-isomerase (EC 5.3.1.28), encoded by EGW42041.1.

Subsystem: Lipopolysaccharide biosynthesis